One subsystem of IAI1 (AuReMe/MeneVal), a genome-scale metabolic model of an organism or community that the file does not name: 13 reactions and 26 genes.

reaction | equation | compartment | EC | gene rule | PMID
malate dehydrogenase, (decarboxylating, NAD-requiring) (malic enzyme) | (S)-malate + NAD+ -> pyruvate + CO2 + NADH | cytosol | - | ECIAI1_1483 | -
phosphoenolpyruvate synthase | H2O + ATP + pyruvate <-> 2 H+ + phosphate + phosphoenolpyruvate + AMP | cytosol | - | ECIAI1_1756 | -
enolase | 2-phospho-D-glycerate <-> H2O + phosphoenolpyruvate | cytosol | - | (ECIAI1_1631) or (ECIAI1_4169) or (ECIAI1_2887) | -
phosphoglycero mutase III, cofactor-independent | 2-phospho-D-glycerate <-> 3-phospho-D-glycerate | cytosol | - | (ECIAI1_3785) or (ECIAI1_0723) or (ECIAI1_4620) | -
phosphoglycerate kinase | 3-phospho-D-glycerate + ATP <-> 3-phospho-D-glyceroyl phosphate + ADP | cytosol | - | ECIAI1_3046 | -
glyceraldehyde-3-phosphate dehydrogenase C | D-glyceraldehyde 3-phosphate + phosphate + NAD+ <-> H+ + 3-phospho-D-glyceroyl phosphate + NADH | cytosol | - | (ECIAI1_1411) or (ECIAI1_1843) | -
fructose-bisphosphate aldolase, class II | β-D-fructose 1,6-bisphosphate <-> glycerone phosphate + D-glyceraldehyde 3-phosphate | cytosol | - | (ECIAI1_3045) or (ECIAI1_2171) or (ECIAI1_1836) | -
triosephosphate isomerase | D-glyceraldehyde 3-phosphate <-> glycerone phosphate | cytosol | - | ECIAI1_4124 | -
fructose 1,6-bisphosphatase II | β-D-fructose 1,6-bisphosphate + H2O -> phosphate + β-D-fructofuranose 6-phosphate | cytosol | - | (ECIAI1_4130) or (ECIAI1_4464) or (ECIAI1_3055) or (ECIAI1_0734) | -
glucosephosphate isomerase | D-glucopyranose 6-phosphate <-> β-D-fructofuranose 6-phosphate | cytosol | - | ECIAI1_4250 | -
malate dehydrogenase, NAD(P)-binding | (S)-malate + NAD+ <-> oxaloacetate + NADH + H+ | cytosol | - | (ECIAI1_3378) or (ECIAI1_0839) or (ECIAI1_1483) or (ECIAI1_2294) or (ECIAI1_3742) | -
phosphoenolpyruvate carboxykinase | oxaloacetate + ATP -> phosphoenolpyruvate + ADP + CO2 | cytosol | - | ECIAI1_3544 | -
putative fused malic enzyme oxidoreductase; putative phosphotransacetylase | (S)-malate + NADP+ -> pyruvate + CO2 + NADPH | cytosol | - | ECIAI1_2511 | -

Genes: ECIAI1_1483, ECIAI1_1631, ECIAI1_4169, ECIAI1_2887, ECIAI1_3785, ECIAI1_0723, ECIAI1_4620, ECIAI1_3045, ECIAI1_2171, ECIAI1_1836, ECIAI1_4130, ECIAI1_4464, ECIAI1_3055, ECIAI1_0734, ECIAI1_1411, ECIAI1_1843, ECIAI1_3378, ECIAI1_0839, ECIAI1_2294, ECIAI1_3742, ECIAI1_2511, ECIAI1_3544, ECIAI1_1756, ECIAI1_4250, ECIAI1_3046, ECIAI1_4124

Subsystem: gluconeogenesis I